Biotin metabolism in Limnohabitans sp. 2KL-3
Subsystem of 1100700.0 (lanl/friendlyNets), a genome-scale metabolic model of Limnohabitans sp. 2KL-3. It holds 6 reactions and 1 gene.
The model file names no subsystems; reactions are grouped by the subsystem or pathway that their identifiers have in BiGG, VMH, KEGG or MetaCyc, so a group may be only a fragment of its pathway.

1. Biotin:CoA ligase (AMP-forming), EC 6.2.1.11, 6.3.4.10, 6.3.4.11
   BIOT + ATP → PPi + Biotinyl-5-AMP  (cytosol)
   Genes: WP_089955350.1

2. Biotinyl-5'-AMP:apo-[carboxylase] ligase (AMP-forming), EC 6.3.4.10, 6.3.4.11, 6.3.4.15
   Biotinyl-5-AMP + Apo-[carboxylase] ⇌ AMP + H+ + Holo-[carboxylase]  (cytosol)
   Genes: WP_089955350.1

3. pimelyl-[acyl-carrier protein] methyl ester hydrolase, EC 3.1.1.85
   H2O + O-[S-(6-methoxycarbonylhexanoyl)pantetheine-4'-phosphoryl]-L-serine(1-) residue → 7-Hydroxy-7-oxoheptanoyl-[acyl-carrier protein] + Methanol  (cytosol)

4. RXN-11484, EC 2.3.1.47
   L-Alanine + H+ + 7-Hydroxy-7-oxoheptanoyl-[acyl-carrier protein] → CO2 + 8-Amino-7-oxononanoate + ACP  (cytosol)

5. S-Adenosyl-L-methionine:8-amino-7-oxononanoate aminotransferase, EC 2.6.1.62
   8-Amino-7-oxononanoate + S-Adenosyl-L-methionine → 7-8-Diaminononanoate + S-Adenosyl-4-methylthio-2-oxobutanoate  (cytosol)

6. 7,8-Diaminononanoate:carbon-dioxide cyclo-ligase, EC 6.3.3.3
   ATP + CO2 + 7-8-Diaminononanoate → ADP + Phosphate + 3 H+ + Dethiobiotin  (cytosol)